One subsystem of AGORA2 Streptococcus agalactiae GB00651, a genome-scale metabolic model of Streptococcus agalactiae GB00651, version 2.01: 8 reactions and 11 genes.

1. D-Glyceraldehyde 3-phosphate phosphatase
   L-arginine + Glyceraldehyde 3-phosphate ⇌ H+ + L-N2-(2-Carboxyethyl)arginine + phosphate  (cytosol)
   Genes: murA or WP_001226242.1 or SAG0335_RS120555 or SAG0335_RS120350

2. Carboxylic Acid Dissociation, EC 4.2.1.1
   CO2 + H2O ⇌ H+ + Bicarbonate  (cytosol)
   Genes: SAG0335_RS113155 or (WP_000683374.1 or QOR44_RS00825)

3. alcohol:NAD+ oxidoreductase
   2-Hydroxymethylnaphthalene + NAD+ ⇌ 2-Naphthaldehyde + H+ + NADH  (cytosol)
   Genes: SAG0335_RS119290 or SAG0335_RS119295 or QOR44_RS07990

4. alcohol:NAD+ oxidoreductase
   1-Hydroxymethylnaphthalene + NAD+ ⇌ 1-Naphthaldehyde + H+ + NADH  (cytosol)
   Genes: SAG0335_RS119290 or QOR44_RS07990 or SAG0335_RS119295

5. primary_alcohol:NAD+ oxidoreductase
   Primary alcohol + NAD+ ⇌ Aldehyde + H+ + NADH  (cytosol)
   Genes: SAG0335_RS119290 or SAG0335_RS119295 or QOR44_RS07990

6. Secondary_alcohol:NAD+ oxidoreductase
   Secondary alcohol + NAD+ ⇌ H+ + Ketone + NADH  (cytosol)
   Genes: SAG0335_RS119290 or QOR44_RS07990 or SAG0335_RS119295

7. CTP:D-Tagatose 6-Phosphate 1-Phosphotransferase
   D-tagatofuranose 6-phosphate(2-) + CTP ⇌ D-tagatofuranose 1,6-bisphosphate(4-) + CDP + H+  (cytosol)
   Genes: SAG0335_RS114505

8. ITP:D-Tagatose 6-Phosphate 1-Phosphotransferase
   D-tagatofuranose 6-phosphate(2-) + ITP(3-) ⇌ D-tagatofuranose 1,6-bisphosphate(4-) + H+ + IDP(3-)  (cytosol)
   Genes: SAG0335_RS114505

Genes: murA, WP_001226242.1, SAG0335_RS120555, SAG0335_RS120350, SAG0335_RS113155, WP_000683374.1, QOR44_RS00825, SAG0335_RS119290, SAG0335_RS119295, QOR44_RS07990, SAG0335_RS114505

Subsystem: Miscellaneous